Wolbachia_sp._endosymbiont_of_Drosophila_melanogaster_SEED_model (yw595/SEED): Reactions with no subsystem (part 1 of 2)
Organism: Wolbachia sp.
245 reactions and 36 genes.

1. NAD kinase (dTTP) (rxn10060), EC 2.7.1.23
   NAD + TTP <=> NADP + dTDP  (cytosol)
   Genes: peg.786

2. rhamnosyltransferase I (LPS core biosynthesis) (rxn09225)
   dTDP-rhamnose + kdo-phospho-heptosyl-phospho-heptosyl-heptosyl-kdo2-lipidA <=> dTDP + inner core oligosaccharide lipid A  (cytosol)
   Genes: INITIALGAPFILLING

3. glucosyltransferase I (LPS core synthesis) (rxn08618), EC 2.4.1.-
   UDP-glucose + inner core oligosaccharide lipid A <=> UDP + glucosyl-inner core oligosaccharide lipid A  (cytosol)
   Genes: INITIALGAPFILLING

4. galactosyltransferase I (LPS core synthesis) (rxn08583), EC 2.4.1.-
   UDP-glucose + glucosyl-inner core oligosaccharide lipid A <=> UDP + galactosyl-glucosyl-inner core oligosaccharide lipid A  (cytosol)
   Genes: INITIALGAPFILLING

5. glucosyltransferase II (LPS core synthesis) (rxn08619), EC 2.4.1.-
   UDP-glucose + galactosyl-glucosyl-inner core oligosaccharide lipid A <=> UDP + glucosyl-galactosyl-glucosyl-inner core oligosaccharide lipid A  (cytosol)
   Genes: INITIALGAPFILLING

6. glucosyltransferase III (LPS core synthesis) (rxn08620), EC 2.4.1.-
   UDP-glucose + glucosyl-galactosyl-glucosyl-inner core oligosaccharide lipid A <=> UDP + glucosyl-glucosyl-galactosyl-glucosyl-inner core oligosaccharide lipid A  (cytosol)
   Genes: INITIALGAPFILLING

7. heptosyltransferase IV (LPS core synthesis) (rxn08713), EC 2.4.1.56
   ADP-L-glycero-D-manno-heptose + glucosyl-glucosyl-galactosyl-glucosyl-inner core oligosaccharide lipid A <=> ADP + core oligosaccharide lipid A  (cytosol)
   Genes: INITIALGAPFILLING

8. Biomass (bio00045)
   34.7965 H2O + 40.1701 ATP + 0.00486831 NAD + 0.00486831 NADP + 0.00486831 CoA + 0.00486831 FAD + 0.00486831 Pyridoxal phosphate + 0.00486831 S-Adenosyl-L-methionine + 0.256013 L-Glutamate + 0.00486831 Heme + 0.00486831 Mn2+ + 0.595803 Glycine + 0.00486831 Zn2+ + 0.500058 L-Alanine + 0.209101 GTP + 0.333546 L-Lysine + 0.234679 L-Aspartate + 0.00486831 GSH + 0.00486831 Sulfate + 0.288275 L-Arginine + 0.129877 CTP + 0.256013 L-Glutamine + 0.209702 L-Serine + 0.00486831 Cu2+ + 0.149341 L-Methionine + 0.140267 UTP + 0.00486831 Ca2+ + 0.0551573 L-Tryptophan + 0.180562 L-Phenylalanine + 0.134251 L-Tyrosine + 0.0889802 L-Cysteine + 0.00486831 Tetrahydrofolate + 0.00486831 Cl- + 0.438657 L-Leucine + 0.0152175 dATP + 0.0926226 L-Histidine + 0.215426 L-Proline + 0.234679 L-Asparagine + 0.00486831 Co2+ + 0.411598 L-Valine + 0.246647 L-Threonine + 0.00486831 10-Formyltetrahydrofolate + 0.00486831 K+ + 0.00486831 Riboflavin + 0.00827891 dGTP + 0.00486831 Mg_Mg + 0.282551 L-Isoleucine + 0.00486831 5-Methyltetrahydrofolate + 0.00827891 dCTP + 0.0152175 TTP + 0.0290879 Bactoprenyl diphosphate + 0.00486831 Fe2+ + 0.00486831 fe3 + 0.00486831 ACP + 0.0290879 core oligosaccharide lipid A + 0.020852 phosphatidylethanolamine dioctadecanoyl + 0.020852 Phosphatidylglycerol dioctadecanoyl + 0.00486831 Ubiquinone-8 + 0.0290879 Peptidoglycan polymer (n subunits) + 0.020852 Diisoheptadecanoylphosphatidylethanolamine + 0.020852 Dianteisoheptadecanoylphosphatidylethanolamine + 0.020852 Diisoheptadecanoylphosphatidylglycerol + 0.020852 Dianteisoheptadecanoylphosphatidylglycerol + Protein biosynthesis + DNA replication + RNA transcription => 40 ADP + 39.9951 Phosphate + 0.60239 PPi + 40 H+ + Biomass + 0.00486831 apo-ACP + 0.0290879 Peptidoglycan polymer (n-1 subunits)  (cytosol)
   Genes: UNIVERSAL

9. Peptidoglycan subunit synthesis (rxn10199)
   Undecaprenyl-diphospho-N-acetylmuramoyl--N-acetylglucosamine-L-ala-D-glu-meso-2-6-diaminopimeloyl-D-ala-D-ala + Peptidoglycan polymer (n-1 subunits) <=> Bactoprenyl diphosphate + Peptidoglycan polymer (n subunits)  (cytosol)
   Genes: INITIALGAPFILLING

10. aminopeptidase (rxn12634)
   H2O + gly-glu-L <=> L-Glutamate + Glycine  (cytosol)
   Genes: (peg.149) or (peg.49)

11. aminopeptidase (rxn12640)
   H2O + ala-L-glu-L <=> L-Glutamate + L-Alanine  (cytosol)
   Genes: (peg.149) or (peg.49)

12. 4-Hydroxy-L-glutamate:2-oxoglutarate aminotransferase (rxn02339), EC 2.6.1.23
   2-Oxoglutarate + 4-Hydroxy-L-glutamate <=> L-Glutamate + 4-Hydroxy-2-oxoglutarate  (cytosol)
   Genes: peg.919

13. 10-Formyltetrahydrofolate:L-glutamate ligase (ADP-forming) (rxn01210), EC 6.3.2.12
   ATP + L-Glutamate + 10-Formyltetrahydrofolate => ADP + Phosphate + H+ + 10-Formyl-THF-L-glutamate  (cytosol)
   Genes: peg.940

14. aminopeptidase (rxn12636)
   H2O + H+ + met-L-ala-L <=> L-Alanine + L-Methionine  (cytosol)
   Genes: (peg.149) or (peg.49)

15. aminopeptidase (rxn12644)
   H2O + ala-L-Thr-L <=> L-Alanine + L-Threonine  (cytosol)
   Genes: (peg.149) or (peg.49)

16. aminopeptidase (rxn12639), EC 3.4.13.18
   H2O + Ala-Gln <=> L-Alanine + L-Glutamine  (cytosol)
   Genes: (peg.149) or (peg.49)

17. aminopeptidase (rxn12641), EC 3.4.13.18
   H2O + L-alanylglycine <=> Glycine + L-Alanine  (cytosol)
   Genes: (peg.149) or (peg.49)

18. Gly-Try aminopeptidase (rxn12847), EC 3.4.11.2
   H2O + Gly-Tyr <=> Glycine + L-Tyrosine  (cytosol)
   Genes: (peg.149) or (peg.49)

19. Gly-Phe aminopeptidase (rxn12846), EC 3.4.11.2
   H2O + Gly-Phe <=> Glycine + L-Phenylalanine  (cytosol)
   Genes: (peg.149) or (peg.49)

20. aminopeptidase (rxn12637), EC 3.4.13.18
   H2O + gly-asp-L <=> Glycine + L-Aspartate  (cytosol)
   Genes: (peg.149) or (peg.49)

21. aminopeptidase (rxn12646), EC 3.4.13.18
   H2O + Gly-Gln <=> Glycine + L-Glutamine  (cytosol)
   Genes: (peg.149) or (peg.49)

22. Gly-Leu aminopeptidase (rxn12845), EC 3.4.11.2
   H2O + Gly-Leu <=> Glycine + L-Leucine  (cytosol)
   Genes: (peg.149) or (peg.49)

23. aminopeptidase (rxn12645)
   H2O + gly-asn-L <=> Glycine + L-Asparagine  (cytosol)
   Genes: (peg.149) or (peg.49)

24. aminopeptidase (rxn12635), EC 3.4.13.18
   H2O + Gly-Met <=> Glycine + L-Methionine  (cytosol)
   Genes: (peg.149) or (peg.49)

25. Gly-Cys aminopeptidase (rxn12844), EC 3.4.11.2
   H2O + Gly-Cys <=> Glycine + L-Cysteine  (cytosol)
   Genes: (peg.149) or (peg.49)

26. thiazole phosphate synthesis (rxn09310)
   ATP + L-Tyrosine + L-Cysteine + 1-deoxy-D-xylulose5-phosphate => H2O + CO2 + PPi + AMP + L-Alanine + 4-Methyl-5--2-phosphoethyl-thiazole + 4-Hydroxy-benzylalcohol  (cytosol)
   Genes: (peg.630) or (peg.889)

27. aminopeptidase (rxn12633), EC 3.4.13.18
   H2O + ala-L-asp-L <=> L-Alanine + L-Aspartate  (cytosol)
   Genes: (peg.149) or (peg.49)

28. aminopeptidase (rxn12643), EC 3.4.13.18
   H2O + Ala-Leu <=> L-Alanine + L-Leucine  (cytosol)
   Genes: (peg.149) or (peg.49)

29. aminopeptidase (rxn12642), EC 3.4.13.18
   H2O + Ala-His <=> L-Alanine + L-Histidine  (cytosol)
   Genes: (peg.149) or (peg.49)

30. succinate dehyrdogenase (rxn10126)
   FADH2 + Ubiquinone-8 => FAD + Ubiquinol-8  (cytosol)
   Genes: (peg.1098 and peg.1099) or (peg.391 and peg.650)

31. glycerol-3-phosphate acyltransferase (C14:1) (rxn08548), EC 2.3.1.15
   Glycerol-3-phosphate + Tetradecenoyl-ACP => ACP + 1-tetradec-7-enoyl-sn-glycerol 3-phosphate  (cytosol)
   Genes: peg.879 and peg.933

32. 14-methyl-pentadecanoyl-ACP:[acyl-carrier-protein] transferase (rxn05456), EC 2.3.1.0
   CoA + 14-methyl-pentadecanoyl-ACP <=> fa6coa + ACP  (cytosol)
   Genes: peg.784

33. isohexadecanoyl-1-acylglycerol-3-phosphate O-acyltransferase (rxn10219), EC 2.3.1.51
   fa6coa + 1-isohexadecanoyl-sn-glycerol 3-phosphate => CoA + 1,2-diisohexadecanoyl-sn-glycerol 3-phosphate  (cytosol)
   Genes: peg.1030

34. isohexadecanoyl-phosphatidate cytidylyltransferase (rxn10225), EC 2.7.7.41
   CTP + 1,2-diisohexadecanoyl-sn-glycerol 3-phosphate <=> PPi + CDP-1,2-diisohexadecanoylglycerol  (cytosol)
   Genes: peg.469

35. isohexadecanoyl-CDPdiacylglycerol-serine O-phosphatidyltransferase (rxn10231), EC 2.7.8.8
   L-Serine + CDP-1,2-diisohexadecanoylglycerol => CMP + H+ + Diisohexadecanoylphosphatidylserine  (cytosol)
   Genes: peg.936

36. isohexadecanoyl-phosphatidylserine decarboxylase (rxn10237), EC 4.1.1.65
   2 H+ + Diisohexadecanoylphosphatidylserine <=> CO2 + Diisohexadecanoylphosphatidylethanolamine  (cytosol)
   Genes: peg.937

37. isohexadecanoyl-CDPdiacylglycerol:sn-glycerol-3-phosphate 3-phosphatidyltransferase (rxn10264), EC 2.7.8.5
   Glycerol-3-phosphate + CDP-1,2-diisohexadecanoylglycerol <=> CMP + Diisohexadecanoylphosphatidylglycerophosphate  (cytosol)
   Genes: peg.435

38. isohexadecanoyl-Phosphatidylglycerophosphate phosphohydrolase (rxn10270), EC 3.1.3.27
   H2O + Diisohexadecanoylphosphatidylglycerophosphate => Phosphate + H+ + Diisohexadecanoylphosphatidylglycerol  (cytosol)
   Genes: peg.653

39. isohexadecanoyl-Diacylglycerol kinase (rxn10258), EC 2.7.1.107
   ATP + 1,2-Diisohexadecanoyl-sn-glycerol <=> ADP + 1,2-diisohexadecanoyl-sn-glycerol 3-phosphate  (cytosol)
   Genes: peg.1044

40. isohexadecanoyl-glycerol-3-phosphate O-acyltransferase (rxn10210), EC 2.3.1.15
   Glycerol-3-phosphate + fa6coa => CoA + 1-isohexadecanoyl-sn-glycerol 3-phosphate  (cytosol)
   Genes: peg.879 and peg.933

41. 2-methylpropionyl-CoA:[acyl-carrier-protein] transferase (rxn05408), EC 2.3.1.0
   Isobutyryl-CoA + ACP <=> CoA + isobutyryl-ACP  (cytosol)
   Genes: peg.784

42. 2-methylpropionyl-ACP:malonyl-[acyl-carrier-protein] C-acyltransferase (decarboxylating) (rxn05409), EC 2.3.1.0
   H+ + Malonyl-acyl-carrierprotein- + isobutyryl-ACP => CO2 + ACP + 4-methyl-3-oxo-pentanoyl-ACP  (cytosol)
   Genes: peg.1071 and peg.878

43. 12-methyl-tridecanoyl-ACP:[acyl-carrier-protein] transferase (rxn05455), EC 2.3.1.0
   CoA + 12-methyl-tridecanoyl-ACP <=> fa1coa + ACP  (cytosol)
   Genes: peg.784

44. isotetradecanoyl-glycerol-3-phosphate O-acyltransferase (rxn10207), EC 2.3.1.15
   Glycerol-3-phosphate + fa1coa => CoA + 1-isotetradecanoyl-sn-glycerol 3-phosphate  (cytosol)
   Genes: peg.879 and peg.933

45. isotetradecanoyl-1-acylglycerol-3-phosphate O-acyltransferase (rxn10216), EC 2.3.1.51
   fa1coa + 1-isotetradecanoyl-sn-glycerol 3-phosphate => CoA + 1,2-diisotetradecanoyl-sn-glycerol 3-phosphate  (cytosol)
   Genes: peg.1030

46. isotetradecanoyl-Diacylglycerol kinase (rxn10255), EC 2.7.1.107
   ATP + 1,2-Diisotetradecanoyl-sn-glycerol <=> ADP + 1,2-diisotetradecanoyl-sn-glycerol 3-phosphate  (cytosol)
   Genes: peg.1044

47. isotetradecanoyl-phosphatidate cytidylyltransferase (rxn10222), EC 2.7.7.41
   CTP + 1,2-diisotetradecanoyl-sn-glycerol 3-phosphate <=> PPi + CDP-1,2-diisotetradecanoylglycerol  (cytosol)
   Genes: peg.469

48. isotetradecanoyl-CDPdiacylglycerol:sn-glycerol-3-phosphate 3-phosphatidyltransferase (rxn10261), EC 2.7.8.5
   Glycerol-3-phosphate + CDP-1,2-diisotetradecanoylglycerol <=> CMP + Diisotetradecanoylphosphatidylglycerophosphate  (cytosol)
   Genes: peg.435

49. isotetradecanoyl-Phosphatidylglycerophosphate phosphohydrolase (rxn10267), EC 3.1.3.27
   H2O + Diisotetradecanoylphosphatidylglycerophosphate => Phosphate + H+ + Diisotetradecanoylphosphatidylglycerol  (cytosol)
   Genes: peg.653

50. isotetradecanoyl-CDPdiacylglycerol-serine O-phosphatidyltransferase (rxn10228), EC 2.7.8.8
   L-Serine + CDP-1,2-diisotetradecanoylglycerol => CMP + H+ + Diisotetradecanoylphosphatidylserine  (cytosol)
   Genes: peg.936

51. isotetradecanoyl-phosphatidylserine decarboxylase (rxn10234), EC 4.1.1.65
   2 H+ + Diisotetradecanoylphosphatidylserine <=> CO2 + Diisotetradecanoylphosphatidylethanolamine  (cytosol)
   Genes: peg.937

52. tetradecanoyl-ACP:[acyl-carrier-protein] transferase (rxn05457), EC 2.3.1.1
   CoA + Myristoyl-ACP <=> Myristoyl-CoA + ACP  (cytosol)
   Genes: peg.784

53. myristoyl-glycerol-3-phosphate O-acyltransferase (rxn10203), EC 2.3.1.15
   Glycerol-3-phosphate + Myristoyl-CoA => CoA + 1-tetradecanoyl-sn-glycerol 3-phosphate  (cytosol)
   Genes: peg.879 and peg.933

54. 1-tetradecanoyl-sn-glycerol 3-phosphate O-acyltransferase (n-C14:0) (rxn08084), EC 2.3.1.51
   Myristoyl-ACP + 1-tetradecanoyl-sn-glycerol 3-phosphate => ACP + 1,2-ditetradecanoyl-sn-glycerol 3-phosphate  (cytosol)
   Genes: peg.1030

55. 2-methylbutanoyl-CoA:[acyl-carrier-protein] transferase (rxn05358), EC 2.3.1.0
   2-Methylbutyryl-CoA + ACP <=> CoA + 2-methylbutyryl-ACP  (cytosol)
   Genes: peg.784

56. 4-methyl-3-oxo-hexanoyl-ACP:malonyl-[acyl-carrier-protein] C-acyltransferase (decarboxylating) (rxn05359), EC 2.3.1.0
   H+ + Malonyl-acyl-carrierprotein- + 2-methylbutyryl-ACP => CO2 + ACP + 4-methyl-3-oxo-hexanoyl-ACP  (cytosol)
   Genes: peg.1071 and peg.878

57. 3-methylbutanoyl-CoA:[acyl-carrier-protein] transferase (rxn05383), EC 2.3.1.0
   Isovaleryl-CoA + ACP <=> CoA + isovaleryl-ACP  (cytosol)
   Genes: peg.784

58. 3-methylbutanoyl-ACP:malonyl-[acyl-carrier-protein] C-acyltransferase (decarboxylating) (rxn05384), EC 2.3.1.0
   H+ + Malonyl-acyl-carrierprotein- + isovaleryl-ACP => CO2 + ACP + 5-methyl-3-oxo-hexanoyl-ACP  (cytosol)
   Genes: peg.1071 and peg.878

59. 13-methyl-tetra-decanoyl-ACP:[acyl-carrier-protein] transferase (rxn05453), EC 2.3.1.0
   CoA + 13-methyl-tetra-decanoyl-ACP <=> fa3coa + ACP  (cytosol)
   Genes: peg.784

60. isopentadecanoyl-1-acylglycerol-3-phosphate O-acyltransferase (rxn10217), EC 2.3.1.51
   fa3coa + 1-isopentadecanoyl-sn-glycerol 3-phosphate => CoA + 1,2-diisopentadecanoyl-sn-glycerol 3-phosphate  (cytosol)
   Genes: peg.1030

61. isopentadecanoyl-Diacylglycerol kinase (rxn10256), EC 2.7.1.107
   ATP + 1,2-Diisopentadecanoyl-sn-glycerol <=> ADP + 1,2-diisopentadecanoyl-sn-glycerol 3-phosphate  (cytosol)
   Genes: peg.1044

62. isopentadecanoyl-phosphatidate cytidylyltransferase (rxn10223), EC 2.7.7.41
   CTP + 1,2-diisopentadecanoyl-sn-glycerol 3-phosphate <=> PPi + CDP-1,2-diisopentadecanoylglycerol  (cytosol)
   Genes: peg.469

63. isopentadecanoyl-CDPdiacylglycerol:sn-glycerol-3-phosphate 3-phosphatidyltransferase (rxn10262), EC 2.7.8.5
   Glycerol-3-phosphate + CDP-1,2-diisopentadecanoylglycerol <=> CMP + Diisopentadecanoylphosphatidylglycerophosphate  (cytosol)
   Genes: peg.435

64. isopentadecanoyl-Phosphatidylglycerophosphate phosphohydrolase (rxn10268), EC 3.1.3.27
   H2O + Diisopentadecanoylphosphatidylglycerophosphate => Phosphate + H+ + Diisopentadecanoylphosphatidylglycerol  (cytosol)
   Genes: peg.653

65. isopentadecanoyl-CDPdiacylglycerol-serine O-phosphatidyltransferase (rxn10229), EC 2.7.8.8
   L-Serine + CDP-1,2-diisopentadecanoylglycerol => CMP + H+ + Diisopentadecanoylphosphatidylserine  (cytosol)
   Genes: peg.936

66. isopentadecanoyl-phosphatidylserine decarboxylase (rxn10235), EC 4.1.1.65
   2 H+ + Diisopentadecanoylphosphatidylserine <=> CO2 + Diisopentadecanoylphosphatidylethanolamine  (cytosol)
   Genes: peg.937

67. isopentadecanoyl-glycerol-3-phosphate O-acyltransferase (rxn10208), EC 2.3.1.15
   Glycerol-3-phosphate + fa3coa => CoA + 1-isopentadecanoyl-sn-glycerol 3-phosphate  (cytosol)
   Genes: peg.879 and peg.933

68. 14-methyl-hexa-decanoyl-ACP:[acyl-carrier-protein] transferase (rxn05452), EC 2.3.1.0
   CoA + 14-methyl-hexa-decanoyl-ACP <=> fa12coa + ACP  (cytosol)
   Genes: peg.784

69. anteisoheptadecanoyl-1-acylglycerol-3-phosphate O-acyltransferase (rxn10215), EC 2.3.1.51
   fa12coa + 1-anteisoheptadecanoyl-sn-glycerol 3-phosphate => CoA + 1,2-dianteisoheptadecanoyl-sn-glycerol 3-phosphate  (cytosol)
   Genes: peg.1030

70. anteisoheptadecanoyl-Diacylglycerol kinase (rxn10254), EC 2.7.1.107
   ATP + 1,2-Dianteisoheptadecanoyl-sn-glycerol <=> ADP + 1,2-dianteisoheptadecanoyl-sn-glycerol 3-phosphate  (cytosol)
   Genes: peg.1044

71. anteisoheptadecanoyl-phosphatidate cytidylyltransferase (rxn10221), EC 2.7.7.41
   CTP + 1,2-dianteisoheptadecanoyl-sn-glycerol 3-phosphate <=> PPi + CDP-1,2-dianteisoheptadecanoylglycerol  (cytosol)
   Genes: peg.469

72. anteisoheptadecanoyl-CDPdiacylglycerol-serine O-phosphatidyltransferase (rxn10227), EC 2.7.8.8
   L-Serine + CDP-1,2-dianteisoheptadecanoylglycerol => CMP + H+ + Dianteisoheptadecanoylphosphatidylserine  (cytosol)
   Genes: peg.936

73. anteisoheptadecanoyl-phosphatidylserine decarboxylase (rxn10233), EC 4.1.1.65
   2 H+ + Dianteisoheptadecanoylphosphatidylserine <=> CO2 + Dianteisoheptadecanoylphosphatidylethanolamine  (cytosol)
   Genes: peg.937

74. anteisoheptadecanoyl-CDPdiacylglycerol:sn-glycerol-3-phosphate 3-phosphatidyltransferase (rxn10260), EC 2.7.8.5
   Glycerol-3-phosphate + CDP-1,2-dianteisoheptadecanoylglycerol <=> CMP + Dianteisoheptadecanoylphosphatidylglycerophosphate  (cytosol)
   Genes: peg.435

75. anteisoheptadecanoyl-Phosphatidylglycerophosphate phosphohydrolase (rxn10266), EC 3.1.3.27
   H2O + Dianteisoheptadecanoylphosphatidylglycerophosphate => Phosphate + H+ + Dianteisoheptadecanoylphosphatidylglycerol  (cytosol)
   Genes: peg.653

76. anteisoheptadecanoyl-glycerol-3-phosphate O-acyltransferase (rxn10206), EC 2.3.1.15
   Glycerol-3-phosphate + fa12coa => CoA + 1-anteisoheptadecanoyl-sn-glycerol 3-phosphate  (cytosol)
   Genes: peg.879 and peg.933

77. 12-methyl-tetra-decanoyl-ACP:[acyl-carrier-protein] transferase (rxn05451), EC 2.3.1.0
   CoA + 12-methyl-tetra-decanoyl-ACP <=> fa4coa + ACP  (cytosol)
   Genes: peg.784

78. anteisopentadecanoyl-glycerol-3-phosphate O-acyltransferase (rxn10209), EC 2.3.1.15
   Glycerol-3-phosphate + fa4coa => CoA + 1-anteisopentadecanoyl-sn-glycerol 3-phosphate  (cytosol)
   Genes: peg.879 and peg.933

79. anteisopentadecanoyl-1-acylglycerol-3-phosphate O-acyltransferase (rxn10218), EC 2.3.1.51
   fa4coa + 1-anteisopentadecanoyl-sn-glycerol 3-phosphate => CoA + 1,2-dianteisopentadecanoyl-sn-glycerol 3-phosphate  (cytosol)
   Genes: peg.1030

80. anteisopentadecanoyl-Diacylglycerol kinase (rxn10257), EC 2.7.1.107
   ATP + 1,2-Dianteisopentadecanoyl-sn-glycerol <=> ADP + 1,2-dianteisopentadecanoyl-sn-glycerol 3-phosphate  (cytosol)
   Genes: peg.1044

81. anteisopentadecanoyl-phosphatidate cytidylyltransferase (rxn10224), EC 2.7.7.41
   CTP + 1,2-dianteisopentadecanoyl-sn-glycerol 3-phosphate <=> PPi + CDP-1,2-dianteisopentadecanoylglycerol  (cytosol)
   Genes: peg.469

82. anteisopentadecanoyl-CDPdiacylglycerol-serine O-phosphatidyltransferase (rxn10230), EC 2.7.8.8
   L-Serine + CDP-1,2-dianteisopentadecanoylglycerol => CMP + H+ + Dianteisopentadecanoylphosphatidylserine  (cytosol)
   Genes: peg.936

83. anteisopentadecanoyl-phosphatidylserine decarboxylase (rxn10236), EC 4.1.1.65
   2 H+ + Dianteisopentadecanoylphosphatidylserine <=> CO2 + Dianteisopentadecanoylphosphatidylethanolamine  (cytosol)
   Genes: peg.937

84. anteisopentadecanoyl-CDPdiacylglycerol:sn-glycerol-3-phosphate 3-phosphatidyltransferase (rxn10263), EC 2.7.8.5
   Glycerol-3-phosphate + CDP-1,2-dianteisopentadecanoylglycerol <=> CMP + Dianteisopentadecanoylphosphatidylglycerophosphate  (cytosol)
   Genes: peg.435

85. anteisopentadecanoyl-Phosphatidylglycerophosphate phosphohydrolase (rxn10269), EC 3.1.3.27
   H2O + Dianteisopentadecanoylphosphatidylglycerophosphate => Phosphate + H+ + Dianteisopentadecanoylphosphatidylglycerol  (cytosol)
   Genes: peg.653

86. 15-methyl-hexa-decanoyl-ACP:[acyl-carrier-protein] transferase (rxn05454), EC 2.3.1.0
   CoA + 15-methyl-hexa-decanoyl-ACP <=> fa11coa + ACP  (cytosol)
   Genes: peg.784

87. isoheptadecanoyl-glycerol-3-phosphate O-acyltransferase (rxn10205), EC 2.3.1.15
   Glycerol-3-phosphate + fa11coa => CoA + 1-isoheptadecanoyl-sn-glycerol 3-phosphate  (cytosol)
   Genes: peg.879 and peg.933

88. isoheptadecanoyl-1-acylglycerol-3-phosphate O-acyltransferase (rxn10214), EC 2.3.1.51
   fa11coa + 1-isoheptadecanoyl-sn-glycerol 3-phosphate => CoA + 1,2-diisoheptadecanoyl-sn-glycerol 3-phosphate  (cytosol)
   Genes: peg.1030

89. isoheptadecanoyl-phosphatidate cytidylyltransferase (rxn10220), EC 2.7.7.41
   CTP + 1,2-diisoheptadecanoyl-sn-glycerol 3-phosphate <=> PPi + CDP-1,2-diisoheptadecanoylglycerol  (cytosol)
   Genes: peg.469

90. isoheptadecanoyl-CDPdiacylglycerol-serine O-phosphatidyltransferase (rxn10226), EC 2.7.8.8
   L-Serine + CDP-1,2-diisoheptadecanoylglycerol => CMP + H+ + Diisoheptadecanoylphosphatidylserine  (cytosol)
   Genes: peg.936

91. isoheptadecanoyl-phosphatidylserine decarboxylase (rxn10232), EC 4.1.1.65
   2 H+ + Diisoheptadecanoylphosphatidylserine <=> CO2 + Diisoheptadecanoylphosphatidylethanolamine  (cytosol)
   Genes: peg.937

92. isoheptadecanoyl-CDPdiacylglycerol:sn-glycerol-3-phosphate 3-phosphatidyltransferase (rxn10259), EC 2.7.8.5
   Glycerol-3-phosphate + CDP-1,2-diisoheptadecanoylglycerol <=> CMP + Diisoheptadecanoylphosphatidylglycerophosphate  (cytosol)
   Genes: peg.435

93. isoheptadecanoyl-Phosphatidylglycerophosphate phosphohydrolase (rxn10265), EC 3.1.3.27
   H2O + Diisoheptadecanoylphosphatidylglycerophosphate => Phosphate + H+ + Diisoheptadecanoylphosphatidylglycerol  (cytosol)
   Genes: peg.653

94. isoheptadecanoyl-Diacylglycerol kinase (rxn10253), EC 2.7.1.107
   ATP + 1,2-Diisoheptadecanoyl-sn-glycerol <=> ADP + 1,2-diisoheptadecanoyl-sn-glycerol 3-phosphate  (cytosol)
   Genes: peg.1044

95. stearyl-ACP:[acyl-carrier-protein] transferase (rxn05459), EC 2.3.1.3
   CoA + Octodecanoyl-ACP <=> strcoa + ACP  (cytosol)
   Genes: peg.784

96. stearoyl-1-acylglycerol-3-phosphate O-acyltransferase (rxn10213), EC 2.3.1.51
   strcoa + 1-octadecanoyl-sn-glycerol 3-phosphate => CoA + 1,2-dioctadecanoyl-sn-glycerol 3-phosphate  (cytosol)
   Genes: peg.1030

97. CDP-diacylglycerol synthetase (n-C18:0) (rxn08311), EC 2.7.7.41
   CTP + 1,2-dioctadecanoyl-sn-glycerol 3-phosphate <=> PPi + CDP-1,2-dioctadecanoylglycerol  (cytosol)
   Genes: peg.469

98. Phosphatidylserine syntase (n-C18:0) (rxn09210), EC 2.7.8.8
   L-Serine + CDP-1,2-dioctadecanoylglycerol => CMP + H+ + phosphatidylserine dioctadecanoyl  (cytosol)
   Genes: peg.936

99. Phosphatidylserine decarboxylase (n-C18:0) (rxn09202), EC 4.1.1.65
   2 H+ + phosphatidylserine dioctadecanoyl <=> CO2 + phosphatidylethanolamine dioctadecanoyl  (cytosol)
   Genes: peg.937

100. Phosphatidylglycerol synthase (n-C18:0) (rxn09113), EC 2.7.8.5
   Glycerol-3-phosphate + CDP-1,2-dioctadecanoylglycerol <=> CMP + Phosphatidylglycerophosphate dioctadecanoyl  (cytosol)
   Genes: peg.435

101. phosphatidylglycerol phosphate phosphatase (n-C18:0) (rxn09106), EC 3.1.3.27
   H2O + Phosphatidylglycerophosphate dioctadecanoyl => Phosphate + H+ + Phosphatidylglycerol dioctadecanoyl  (cytosol)
   Genes: peg.653

102. diacylglycerol kinase (n-C18:0) (rxn08299), EC 2.7.1.107
   ATP + 1,2-Diacyl-sn-glycerol dioctadecanoyl <=> ADP + 1,2-dioctadecanoyl-sn-glycerol 3-phosphate  (cytosol)
   Genes: peg.1044

103. 5-methyl-3-oxo-hexanoyl-ACP:NADP+ oxidoreductase (rxn05385), EC 1.1.1.0
   NADPH + H+ + 5-methyl-3-oxo-hexanoyl-ACP <=> NADP + 5-methyl-3-hydroxy-hexanoyl-ACP  (cytosol)
   Genes: peg.579

104. 5-methyl-3-hydroxy-hexanoyl-ACP hydro-lyase (rxn05386), EC 4.2.1.0
   5-methyl-3-hydroxy-hexanoyl-ACP <=> H2O + 5-methyl-trans-hex-2-enoyl-ACP  (cytosol)
   Genes: peg.969

105. 5-methyl-trans-hex-2-enoyl-ACP:NAD+ oxidoreductase (A-specific) (rxn05439), EC 1.3.1.0
   NADH + H+ + 5-methyl-trans-hex-2-enoyl-ACP => NAD + 5-methyl-hexanoyl-ACP  (cytosol)
   Genes: peg.76

106. 5-methyl-hexanoyl-ACP:malonyl-[acyl-carrier-protein] C-acyltransferase (decarboxylating) (rxn05388), EC 2.3.1.0
   H+ + Malonyl-acyl-carrierprotein- + 5-methyl-hexanoyl-ACP => CO2 + ACP + 7-methyl-3-oxo-octanoyl-ACP  (cytosol)
   Genes: peg.1071 and peg.878

107. 7-methyl-3-oxo-octanoyl-ACP:NADP+ oxidoreductase (rxn05389), EC 1.1.1.0
   NADPH + H+ + 7-methyl-3-oxo-octanoyl-ACP <=> NADP + 7-methyl-3-hydroxy-octanoyl-ACP  (cytosol)
   Genes: peg.579

108. 7-methyl-3-hydroxy-octanoyl-ACP hydro-lyase (rxn05390), EC 4.2.1.0
   7-methyl-3-hydroxy-octanoyl-ACP <=> H2O + 7-methyl-trans-oct-2-enoyl-ACP  (cytosol)
   Genes: peg.969

109. 7-methyl-trans-oct-2-enoyl-ACP:NAD+ oxidoreductase (A-specific) (rxn05440), EC 1.3.1.0
   NADH + H+ + 7-methyl-trans-oct-2-enoyl-ACP => NAD + 7-methyl-octanoyl-ACP  (cytosol)
   Genes: peg.76

110. 7-methyl-octanoyl-ACP:malonyl-[acyl-carrier-protein] C-acyltransferase (decarboxylating) (rxn05392), EC 2.3.1.0
   H+ + Malonyl-acyl-carrierprotein- + 7-methyl-octanoyl-ACP => CO2 + ACP + 9-methyl-3-oxo-decanoyl-ACP  (cytosol)
   Genes: peg.1071 and peg.878

111. 9-methyl-3-oxo-decanoyl-ACP:NADP+ oxidoreductase (rxn05393), EC 1.1.1.0
   NADPH + H+ + 9-methyl-3-oxo-decanoyl-ACP <=> NADP + 9-methyl-3-hydroxy-decanoyl-ACP  (cytosol)
   Genes: peg.579

112. 9-methyl-3-hydroxy-decanoyl-ACP hydro-lyase (rxn05394), EC 4.2.1.0
   9-methyl-3-hydroxy-decanoyl-ACP <=> H2O + 9-methyl-trans-dec-2-enoyl-ACP  (cytosol)
   Genes: peg.969

113. 9-methyl-trans-dec-2-enoyl-ACP:NAD+ oxidoreductase (A-specific) (rxn05441), EC 1.3.1.0
   NADH + H+ + 9-methyl-trans-dec-2-enoyl-ACP => NAD + 9-methyl-decanoyl-ACP  (cytosol)
   Genes: peg.76

114. 9-methyl-decanoyl-ACP:malonyl-[acyl-carrier-protein] C-acyltransferase (decarboxylating) (rxn05396), EC 2.3.1.0
   H+ + Malonyl-acyl-carrierprotein- + 9-methyl-decanoyl-ACP => CO2 + ACP + 11-methyl-3-oxo-dodecanoyl-ACP  (cytosol)
   Genes: peg.1071 and peg.878

115. 11-methyl-3-oxo-dodecanoyl-ACP:NADP+ oxidoreductase (rxn05397), EC 1.1.1.0
   NADPH + H+ + 11-methyl-3-oxo-dodecanoyl-ACP <=> NADP + 11-methyl-3-hydroxy-dodecanoyl-ACP  (cytosol)
   Genes: peg.579

116. 11-methyl-3-hydroxy-dodecanoyl-ACP hydro-lyase (rxn05398), EC 4.2.1.0
   11-methyl-3-hydroxy-dodecanoyl-ACP <=> H2O + 11-methyl-trans-dodec-2-enoyl-ACP  (cytosol)
   Genes: peg.969

117. 11-methyl-trans-dodec-2-enoyl-ACP:NAD+ oxidoreductase (A-specific) (rxn05442), EC 1.3.1.0
   NADH + H+ + 11-methyl-trans-dodec-2-enoyl-ACP => NAD + 11-methyl-dodecanoyl-ACP  (cytosol)
   Genes: peg.76

118. 11-methyl-dodecanoyl-ACP:malonyl-[acyl-carrier-protein] C-acyltransferase (decarboxylating) (rxn05400), EC 2.3.1.0
   H+ + Malonyl-acyl-carrierprotein- + 11-methyl-dodecanoyl-ACP => CO2 + ACP + 13-methyl-3-oxo-tetra-decanoyl-ACP  (cytosol)
   Genes: peg.1071 and peg.878

119. 13-methyl-3-oxo-tetra-decanoyl-ACP:NADP+ oxidoreductase (rxn05401), EC 1.1.1.0
   NADPH + H+ + 13-methyl-3-oxo-tetra-decanoyl-ACP <=> NADP + 13-methyl-3-hydroxy-tetra-decanoyl-ACP  (cytosol)
   Genes: peg.579